A KEGG organism pathway
Organism: Desulfoferula mesophila (Prokaryotes > Bacteria > Thermodesulfobacteriota > Desulfoferula) (part 4 of 7)
Projected from a reference pathway through KEGG orthologs, so not all of it need apply to this organism.

[Reaction sequence 49 (genes listed for only part of it)]
(4) 2,5-Diamino-6-(5'-triphosphoryl-3',4'-trihydroxy-2'-oxopentyl)-amino-4-oxopyrimidine <=> 7,8-Dihydroneopterin 3'-triphosphate. Reaction R04639 (folE2), as in step 4 of reaction sequence 39.
(5) 7,8-Dihydroneopterin 3'-triphosphate <=> 6-Carboxy-5,6,7,8-tetrahydropterin. 7,8-Dihydroneopterin 3'-triphosphate + H2O <=> 6-Carboxy-5,6,7,8-tetrahydropterin + Acetaldehyde + Triphosphate (R09959, EC 4.1.2.50). Catalysed by 6-pyruvoyltetrahydropterin/6-carboxytetrahydropterin synthase: queD (FAK_28910).
(6) 6-Carboxy-5,6,7,8-tetrahydropterin <=> 7-Carboxy-7-carbaguanine. 6-Carboxy-5,6,7,8-tetrahydropterin <=> 7-Carboxy-7-carbaguanine + Ammonia (R10002, EC 4.3.99.3). Catalysed by 7-carboxy-7-deazaguanine synthase: queE (FAK_26190).
(7) 7-Carboxy-7-carbaguanine <=> 7-Cyano-7-carbaguanine. 2 ATP + Ammonia + 7-Carboxy-7-carbaguanine <=> 2 AMP + 2 Diphosphate + 7-Cyano-7-carbaguanine (R09978, EC 6.3.4.20). Catalysed by 7-cyano-7-deazaguanine synthase: queC (FAK_19950).
(8) 7-Cyano-7-carbaguanine <=> 7-Aminomethyl-7-carbaguanine. Reaction R07605. No gene is listed for this step.

[Reaction sequence 50]
(1) Chorismate <=> Anthranilate. Chorismate + Ammonia <=> Anthranilate + Pyruvate + H2O (R00985, EC 4.1.3.27). Catalysed by anthranilate synthase component I: FAK_13280. Alternatively: Chorismate + L-Glutamine <=> Anthranilate + Pyruvate + L-Glutamate (R00986, EC 4.1.3.27). Catalysed by anthranilate synthase component I: FAK_13280.
(2) Anthranilate <=> N-(5-Phospho-D-ribosyl)anthranilate. N-(5-Phospho-D-ribosyl)anthranilate + Diphosphate <=> Anthranilate + 5-Phospho-alpha-D-ribose 1-diphosphate (R01073, EC 2.4.2.18). Catalysed by anthranilate phosphoribosyltransferase: trpD (FAK_13390).
(3) N-(5-Phospho-D-ribosyl)anthranilate <=> 1-(2-Carboxyphenylamino)-1-deoxy-D-ribulose 5-phosphate (R03509, EC 5.3.1.24). Catalysed by phosphoribosylanthranilate isomerase: trpF (FAK_13410).
(4) 1-(2-Carboxyphenylamino)-1-deoxy-D-ribulose 5-phosphate <=> Indoleglycerol phosphate. 1-(2-Carboxyphenylamino)-1-deoxy-D-ribulose 5-phosphate <=> Indoleglycerol phosphate + CO2 + H2O (R03508, EC 4.1.1.48). Catalysed by indole-3-glycerol phosphate synthase: trpC (FAK_13400).
(5) Indoleglycerol phosphate <=> L-Tryptophan. L-Serine + Indoleglycerol phosphate <=> L-Tryptophan + D-Glyceraldehyde 3-phosphate + H2O (R02722, EC 4.2.1.20). Catalysed by tryptophan synthase alpha chain: trpA (FAK_13430); tryptophan synthase beta chain: trpB (FAK_13420); tryptophan synthase beta chain: trpB (FAK_01300).

[Reaction sequence 51 (genes listed for only part of it)]
(1) Glycine <=> L-Serine. 5,10-Methylenetetrahydrofolate + Glycine + H2O <=> Tetrahydrofolate + L-Serine (R00945, EC 2.1.2.1). Catalysed by glycine hydroxymethyltransferase: glyA (FAK_37840).
(2) L-Serine <=> Hydroxypyruvate. L-Serine + Glyoxylate <=> Hydroxypyruvate + Glycine (R00588, EC 2.6.1.45). Catalysed by alanine-glyoxylate transaminase / serine-glyoxylate transaminase / serine-pyruvate transaminase: FAK_01430.
(3) Hydroxypyruvate <=> D-Glycerate. D-Glycerate + NAD+ <=> Hydroxypyruvate + NADH + H+ (R01388, EC 1.1.1.26). Catalysed by glyoxylate reductase: FAK_02910.
(4) D-Glycerate <=> 2-Phospho-D-glycerate. D-Glycerate + ATP <=> 2-Phospho-D-glycerate + ADP (R08572, EC 2.7.1.165). Catalysed by glycerate 2-kinase: FAK_02500, FAK_27850.
(5) 2-Phospho-D-glycerate <=> Phosphoenolpyruvate. Reaction R00658 (FAK_02510, eno), as in step 9 of reaction sequence 5.
(6) Phosphoenolpyruvate <=> Oxaloacetate. Reaction R00345. No gene is listed for this step.
(7) Oxaloacetate <=> (S)-Malate. Reaction R00342 (mdh), as in step 10 of reaction sequence 2.
(8) (S)-Malate <=> L-Malyl-CoA. Reaction R01256. No gene is listed for this step.
(9) L-Malyl-CoA <=> Glyoxylate. Reaction R00473. No gene is listed for this step.
(10) Glyoxylate <=> Glycine. Reaction R00588 (FAK_01430), as in step 2 of reaction sequence 51.

[Reaction sequence 52]
(1) L-Glutamine <=> Carbamoyl phosphate. 2 ATP + L-Glutamine + HCO3- + H2O <=> 2 ADP + Orthophosphate + L-Glutamate + Carbamoyl phosphate (R00575, EC 6.3.5.5). Catalysed by carbamoyl-phosphate synthase large subunit: carB (FAK_07970); carbamoyl-phosphate synthase small subunit: carA (FAK_07990).
(2) Carbamoyl phosphate <=> N-Carbamoyl-L-aspartate. Carbamoyl phosphate + L-Aspartate <=> Orthophosphate + N-Carbamoyl-L-aspartate (R01397, EC 2.1.3.2). Catalysed by aspartate carbamoyltransferase catalytic subunit: pyrB (FAK_21250).
(3) N-Carbamoyl-L-aspartate <=> (S)-Dihydroorotate. (S)-Dihydroorotate + H2O <=> N-Carbamoyl-L-aspartate (R01993, EC 3.5.2.3). Catalysed by dihydroorotase: pyrC (FAK_21260).
(4) (S)-Dihydroorotate <=> Orotate. (S)-Dihydroorotate + NAD+ <=> Orotate + H+ + NADH (R01869, EC 1.3.1.14). Catalysed by dihydroorotate dehydrogenase electron transfer subunit: pyrK (FAK_37930); dihydroorotate dehydrogenase (NAD+) catalytic subunit: pyrD (FAK_37950).
(5) Orotate + 5-Phospho-alpha-D-ribose 1-diphosphate <=> Orotidine 5'-phosphate. Orotidine 5'-phosphate + Diphosphate <=> Orotate + 5-Phospho-alpha-D-ribose 1-diphosphate (R01870, EC 2.4.2.10). Catalysed by orotate phosphoribosyltransferase: pyrE (FAK_37860).
(6) Orotidine 5'-phosphate <=> UMP. Orotidine 5'-phosphate <=> UMP + CO2 (R00965, EC 4.1.1.23). Catalysed by orotidine-5'-phosphate decarboxylase: pyrF (FAK_38320).

[Reaction sequence 53 (genes listed for only part of it)]
(1) L-Aspartate <=> 4-Phospho-L-aspartate. Reaction R00480 (FAK_01740), as in step 1 of reaction sequence 8.
(2) 4-Phospho-L-aspartate <=> L-Aspartate 4-semialdehyde. Reaction R02291 (asd), as in step 2 of reaction sequence 8.
(3) L-Aspartate 4-semialdehyde <=> L-Homoserine. L-Homoserine + NAD+ <=> L-Aspartate 4-semialdehyde + NADH + H+ (R01773, EC 1.1.1.3). Catalysed by homoserine dehydrogenase: hom (FAK_25970). Alternatively: L-Homoserine + NADP+ <=> L-Aspartate 4-semialdehyde + NADPH + H+ (R01775, EC 1.1.1.3). Catalysed by homoserine dehydrogenase: hom.
(4) L-Homoserine <=> O-Succinyl-L-homoserine. Reaction R01777. No gene is listed for this step.
(5) O-Succinyl-L-homoserine <=> L-Cystathionine. Reaction R03260. No gene is listed for this step.
(6) From the product of step 3: L-Homoserine <=> O-Phospho-L-homoserine. Reaction R01771. No gene is listed for this step.
(7) O-Phospho-L-homoserine <=> L-Cystathionine. Reaction R13363. No gene is listed for this step.
(8) L-Cystathionine <=> L-Homocysteine. L-Cystathionine + H2O <=> L-Homocysteine + Ammonia + Pyruvate (R01286, EC 4.4.1.13). Catalysed by cysteine-S-conjugate beta-lyase: FAK_30350.
(9) L-Homocysteine <=> L-Methionine. 5-Methyltetrahydrofolate + L-Homocysteine <=> Tetrahydrofolate + L-Methionine (R00946, EC 2.1.1.13). Catalysed by 5-methyltetrahydrofolate--homocysteine methyltransferase: FAK_10200, FAK_25110, FAK_31630.

[Reaction sequence 54 (genes listed for only part of it)]
(1) Malonyl-[acyl-carrier protein] <=> Malonyl-[acp] methyl ester. Reaction R09543. No gene is listed for this step.
(2) Malonyl-[acp] methyl ester <=> 3-Ketoglutaryl-[acp] methyl ester. Malonyl-[acp] methyl ester + Malonyl-[acyl-carrier protein] <=> 3-Ketoglutaryl-[acp] methyl ester + CO2 + Acyl-carrier protein (R10115, EC 2.3.1.179). Catalysed by 3-oxoacyl-[acyl-carrier-protein] synthase II: FAK_25630.
(3) 3-Ketoglutaryl-[acp] methyl ester <=> 3-Hydroxyglutaryl-[acp] methyl ester. 3-Ketoglutaryl-[acp] methyl ester + NADPH + H+ <=> 3-Hydroxyglutaryl-[acp] methyl ester + NADP+ (R10116, EC 1.1.1.100). Catalysed by 3-oxoacyl-[acyl-carrier protein] reductase: fabG, fabG-2, FAK_08440, FAK_27940, FAK_40040.
(4) 3-Hydroxyglutaryl-[acp] methyl ester <=> Enoylglutaryl-[acp] methyl ester. 3-Hydroxyglutaryl-[acp] methyl ester <=> Enoylglutaryl-[acp] methyl ester + H2O (R10117, EC 4.2.1.59). Catalysed by 3-hydroxyacyl-[acyl-carrier-protein] dehydratase: fabZ.
(5) Enoylglutaryl-[acp] methyl ester <=> Glutaryl-[acp] methyl ester. Reaction R10118. No gene is listed for this step.
(6) Glutaryl-[acp] methyl ester <=> 3-Ketopimeloyl-[acp] methyl ester. Glutaryl-[acp] methyl ester + Malonyl-[acyl-carrier protein] <=> 3-Ketopimeloyl-[acp] methyl ester + CO2 + Acyl-carrier protein (R10119, EC 2.3.1.179). Catalysed by 3-oxoacyl-[acyl-carrier-protein] synthase II: FAK_25630.
(7) 3-Ketopimeloyl-[acp] methyl ester <=> 3-Hydroxypimeloyl-[acp] methyl ester. 3-Ketopimeloyl-[acp] methyl ester + NADPH + H+ <=> 3-Hydroxypimeloyl-[acp] methyl ester + NADP+ (R10120, EC 1.1.1.100). Catalysed by 3-oxoacyl-[acyl-carrier protein] reductase: fabG, fabG-2, FAK_08440, FAK_27940, FAK_40040.
(8) 3-Hydroxypimeloyl-[acp] methyl ester <=> Enoylpimeloyl-[acp] methyl ester. 3-Hydroxypimeloyl-[acp] methyl ester <=> Enoylpimeloyl-[acp] methyl ester + H2O (R10121, EC 4.2.1.59). Catalysed by 3-hydroxyacyl-[acyl-carrier-protein] dehydratase: fabZ.
(9) Enoylpimeloyl-[acp] methyl ester <=> Pimeloyl-[acyl-carrier protein] methyl ester. Reaction R10122. No gene is listed for this step.
(10) Pimeloyl-[acyl-carrier protein] methyl ester <=> Pimeloyl-[acyl-carrier protein]. Reaction R09725. No gene is listed for this step.

[Reaction sequence 55]
(1) UDP <=> dUDP. Reaction R02018 (FAK_36380), as in step 7 of reaction sequence 45.
(2) dUDP <=> dUTP. Reaction R02331 (FAK_03940), as in step 8 of reaction sequence 45.
(3) dUTP <=> dUMP. dUTP + H2O <=> dUMP + Diphosphate (R02100, EC 3.6.1.23). Catalysed by dUTP diphosphatase: dut (FAK_10740).
(4) dUMP <=> dTMP. 5,10-Methylenetetrahydrofolate + dUMP + NADPH + H+ <=> Tetrahydrofolate + dTMP + NADP+ (R06613, EC 2.1.1.148). Catalysed by thymidylate synthase (FAD): FAK_29570.
(5) dTMP <=> dTDP. ATP + dTMP <=> ADP + dTDP (R02094, EC 2.7.4.9). Catalysed by dTMP kinase: tmk (FAK_41870).
(6) dTDP <=> dTTP. ATP + dTDP <=> ADP + dTTP (R02093, EC 2.7.4.6). Catalysed by nucleoside-diphosphate kinase: FAK_03940.

[Reaction sequence 56 (genes listed for only part of it)]
(1) Chorismate <=> 3-[(1-Carboxyvinyl)oxy]benzoate. Reaction R10666. No gene is listed for this step.
(2) 3-[(1-Carboxyvinyl)oxy]benzoate <=> 6-Amino-6-deoxyfutalosine. S-Adenosyl-L-methionine + 3-[(1-Carboxyvinyl)oxy]benzoate + H2O <=> 6-Amino-6-deoxyfutalosine + L-Methionine + HCO3- (R10667, EC 2.5.1.120). Catalysed by aminodeoxyfutalosine synthase: mqnE (FAK_23270).
(3) 6-Amino-6-deoxyfutalosine <=> Futalosine. 6-Amino-6-deoxyfutalosine + H2O <=> Futalosine + Ammonia (R10695, EC 3.5.4.40). Catalysed by aminodeoxyfutalosine deaminase: FAK_23290.
(4) Futalosine <=> Dehypoxanthine futalosine. Futalosine + H2O <=> Dehypoxanthine futalosine + Hypoxanthine (R08587, EC 3.2.2.26). Catalysed by futalosine hydrolase: mqnB (FAK_25520).
(5) Dehypoxanthine futalosine <=> Cyclic dehypoxanthine futalosine. Dehypoxanthine futalosine + S-Adenosyl-L-methionine <=> Cyclic dehypoxanthine futalosine + 5'-Deoxyadenosine + L-Methionine (R08588, EC 1.21.98.1). Catalysed by cyclic dehypoxanthinyl futalosine synthase: mqnC (FAK_23280).
(6) Cyclic dehypoxanthine futalosine <=> 1,4-Dihydroxy-6-naphthoate. Cyclic dehypoxanthine futalosine <=> 1,4-Dihydroxy-6-naphthoate + Glycerone (R08589, EC 4.1.99.29). Catalysed by 5,8-dihydroxy-2-naphthoate synthase: mqnD (FAK_25510).

[Reaction sequence 57 (genes listed for only part of it)]
(1) L-Leucine <=> 4-Methyl-2-oxopentanoate. L-Leucine + 2-Oxoglutarate <=> 4-Methyl-2-oxopentanoate + L-Glutamate (R01090, EC 2.6.1.42). Catalysed by branched-chain amino acid aminotransferase: FAK_38240, ilvK.
(2) 4-Methyl-2-oxopentanoate + Enzyme N6-(lipoyl)lysine => [Dihydrolipoyllysine-residue (2-methylpropanoyl)transferase] S-(3-methylbutanoyl)dihydrolipoyllysine. Reaction R07601 then R07602. No gene is listed for this step.
(3) [Dihydrolipoyllysine-residue (2-methylpropanoyl)transferase] S-(3-methylbutanoyl)dihydrolipoyllysine <=> 3-Methylbutanoyl-CoA + Enzyme N6-(dihydrolipoyl)lysine. Reaction R04097. No gene is listed for this step.
(4) Enzyme N6-(dihydrolipoyl)lysine <=> Enzyme N6-(lipoyl)lysine. Reaction R07618 (acoL, FAK_17430, FAK_25900), as in step 6 of reaction sequence 2.
(5) From the product of step 3: 3-Methylbutanoyl-CoA <=> 3-Methylcrotonyl-CoA. 3-Methylbutanoyl-CoA + FAD <=> 3-Methylcrotonyl-CoA + FADH2 (R04095, EC 1.3.8.4, 1.3.8.7). Catalysed by acyl-CoA dehydrogenase: FAK_16950; isovaleryl-CoA dehydrogenase: FAK_18090.
(6) 3-Methylcrotonyl-CoA <=> 3-Methylglutaconyl-CoA. Reaction R04138. No gene is listed for this step.
(7) 3-Methylglutaconyl-CoA <=> (S)-3-Hydroxy-3-methylglutaryl-CoA. Reaction R02085. No gene is listed for this step.
(8) (S)-3-Hydroxy-3-methylglutaryl-CoA <=> Acetoacetate. (S)-3-Hydroxy-3-methylglutaryl-CoA <=> Acetyl-CoA + Acetoacetate (R01360, EC 4.1.3.4). Catalysed by hydroxymethylglutaryl-CoA lyase: FAK_09890, yngG (FAK_29380).

[Reaction sequence 58 (genes listed for only part of it)]
(1) Sedoheptulose 7-phosphate <=> D-glycero-beta-D-manno-Heptose 7-phosphate (R05645, EC 5.3.1.28). Catalysed by D-sedoheptulose 7-phosphate isomerase: FAK_14250, gmhA (FAK_33450).
(2) D-glycero-beta-D-manno-Heptose 7-phosphate <=> D-glycero-beta-D-manno-Heptose 1,7-bisphosphate. ATP + D-glycero-beta-D-manno-Heptose 7-phosphate <=> ADP + D-glycero-beta-D-manno-Heptose 1,7-bisphosphate (R05646, EC 2.7.1.167). Catalysed by D-glycero-beta-D-manno-heptose-7-phosphate kinase: rfaE (FAK_22600).
(3) D-glycero-beta-D-manno-Heptose 1,7-bisphosphate <=> D-glycero-beta-D-manno-Heptose 1-phosphate. D-glycero-beta-D-manno-Heptose 1,7-bisphosphate + H2O <=> D-glycero-beta-D-manno-Heptose 1-phosphate + Orthophosphate (R05647, EC 3.1.3.82). Catalysed by D-glycero-D-manno-heptose 1,7-bisphosphate phosphatase: gmhB (FAK_14260), gmhB (FAK_22680).
(4) D-glycero-beta-D-manno-Heptose 1-phosphate <=> ADP-D-glycero-beta-D-manno-heptose. ATP + D-glycero-beta-D-manno-Heptose 1-phosphate <=> Diphosphate + ADP-D-glycero-beta-D-manno-heptose (R05644, EC 2.7.7.70). Catalysed by D-glycero-beta-D-manno-heptose 1-phosphate adenylyltransferase: FAK_11090.
(5) ADP-D-glycero-beta-D-manno-heptose <=> ADP-L-glycero-beta-D-manno-heptose. Reaction R05176. No gene is listed for this step.

[Reaction sequence 59 (genes listed for only part of it)]
(1) L-Aspartate <=> Iminoaspartate. L-Aspartate + Oxygen <=> Iminoaspartate + Hydrogen peroxide (R00481, EC 1.4.3.16). Catalysed by L-aspartate oxidase: nadB (FAK_26990).
(2) Iminoaspartate <=> Quinolinate. Reaction R04292. No gene is listed for this step.
(3) Quinolinate <=> Nicotinate D-ribonucleotide. Nicotinate D-ribonucleotide + Diphosphate + CO2 <=> Quinolinate + 5-Phospho-alpha-D-ribose 1-diphosphate (R03348, EC 2.4.2.19). Catalysed by nicotinate-nucleotide pyrophosphorylase (carboxylating): FAK_26700.
(4) Nicotinate D-ribonucleotide <=> Deamino-NAD+. ATP + Nicotinate D-ribonucleotide <=> Diphosphate + Deamino-NAD+ (R03005, EC 2.7.7.18). Catalysed by nicotinate-nucleotide adenylyltransferase: nadD (FAK_25810).
(5) Deamino-NAD+ <=> NAD+. ATP + Deamino-NAD+ + L-Glutamine + H2O <=> AMP + Diphosphate + NAD+ + L-Glutamate (R00257, EC 6.3.5.1). Catalysed by NAD+ synthase (glutamine-hydrolysing): FAK_11060.

[Reaction sequence 60 (genes listed for only part of it)]
(1) Acetyl-CoA <=> Malonyl-CoA. ATP + Acetyl-CoA + HCO3- <=> ADP + Orthophosphate + Malonyl-CoA (R00742, EC 6.4.1.2). Catalysed by acetyl-CoA carboxylase biotin carboxyl carrier protein: FAK_10560.
(2) Malonyl-CoA <=> Malonyl-[acyl-carrier protein]. Malonyl-CoA + Acyl-carrier protein <=> CoA + Malonyl-[acyl-carrier protein] (R01626, EC 2.3.1.39). Catalysed by [acyl-carrier-protein] S-malonyltransferase: FAK_23010.
(3) From the substrate of step 1: Acetyl-CoA <=> Acetyl-[acyl-carrier protein]. Reaction R01624. No gene is listed for this step.
(4) Acetyl-[acyl-carrier protein] + Malonyl-[acyl-carrier protein] <=> Acetoacetyl-[acp]. Reaction R04355 (FAK_25630), as in step 1 of reaction sequence 1.
  Alternative to steps 3-4: Acetyl-CoA + Malonyl-[acyl-carrier protein] <=> Acetoacetyl-[acp]. Acetyl-CoA + Malonyl-[acyl-carrier protein] <=> Acetoacetyl-[acp] + CoA + CO2 (R10707, EC 2.3.1.180). Catalysed by 3-oxoacyl-[acyl-carrier-protein] synthase III: FAK_17650, fabH (FAK_17670), FAK_26010, fabH-2 (FAK_41120).

[Reaction sequence 61 (genes listed for only part of it)]
(1) AMP <=> IMP. Reaction R00181. No gene is listed for this step.
(2) IMP <=> Inosine. IMP + H2O <=> Inosine + Orthophosphate (R01126, EC 3.1.3.5). Catalysed by 5'/3'-nucleotidase: surE (FAK_23680).
(3) From the substrate of step 1: AMP <=> Adenosine. AMP + H2O <=> Adenosine + Orthophosphate (R00183, EC 3.1.3.5). Catalysed by 5'/3'-nucleotidase: surE.
(4) Adenosine <=> Inosine. Adenosine + H2O <=> Inosine + Ammonia (R01560, EC 3.5.4.4). Catalysed by purine-nucleoside/S-methyl-5'-thioadenosine phosphorylase / adenosine deaminase: FAK_37920.
(5) Inosine <=> Hypoxanthine. Inosine + Orthophosphate <=> Hypoxanthine + alpha-D-Ribose 1-phosphate (R01863, EC 2.4.2.1). Catalysed by purine-nucleoside phosphorylase: deoD (FAK_03750); purine-nucleoside/S-methyl-5'-thioadenosine phosphorylase / adenosine deaminase: FAK_37920.
(6) Hypoxanthine <=> Xanthine. Reaction R01768 or R01769. No gene is listed for this step.
(7) Xanthine <=> Urate. Reaction R02103 or R02107. No gene is listed for this step.

[Reaction sequence 62]
(1) Chorismate <=> Prephenate (R01715, EC 5.4.99.5). Catalysed by chorismate mutase / prephenate dehydratase: pheA (FAK_13370).
(2) Prephenate <=> 3-(4-Hydroxyphenyl)pyruvate. Prephenate + NAD+ <=> 3-(4-Hydroxyphenyl)pyruvate + CO2 + NADH + H+ (R01728, EC 1.3.1.12). Catalysed by prephenate dehydrogenase: FAK_13380.
(3) 3-(4-Hydroxyphenyl)pyruvate <=> L-Tyrosine. L-Tyrosine + 2-Oxoglutarate <=> 3-(4-Hydroxyphenyl)pyruvate + L-Glutamate (R00734, EC 2.6.1.1, 2.6.1.9). Catalysed by aspartate aminotransferase: FAK_22900; histidinol-phosphate aminotransferase: hisC, hisC2; aspartate aminotransferase: FAK_19320.

[Reaction sequence 63 (genes listed for only part of it)]
(1) L-Arginine <=> Agmatine. L-Arginine <=> Agmatine + CO2 (R00566, EC 4.1.1.19). Catalysed by arginine decarboxylase: FAK_41160.
(2) Agmatine <=> Putrescine. Reaction R01157. No gene is listed for this step.
(3) New starting compound: S-Adenosyl-L-methionine <=> S-Adenosylmethioninamine. S-Adenosyl-L-methionine + H+ <=> S-Adenosylmethioninamine + CO2 (R00178, EC 4.1.1.50). Catalysed by S-adenosylmethionine decarboxylase: speD (FAK_36640).
(4) S-Adenosylmethioninamine + Putrescine <=> Spermidine. S-Adenosylmethioninamine + Putrescine <=> 5'-Methylthioadenosine + Spermidine (R01920, EC 2.5.1.16). Catalysed by spermidine synthase: speE2 (FAK_36650).

[Reaction sequence 64 (genes listed for only part of it)]
(1) Pimeloyl-[acyl-carrier protein] <=> 8-Amino-7-oxononanoate. Reaction R10124. No gene is listed for this step.
(2) New starting compound: Pimeloyl-CoA <=> 8-Amino-7-oxononanoate. Reaction R03210. No gene is listed for this step.
(3) 8-Amino-7-oxononanoate <=> 7,8-Diaminononanoate. S-Adenosyl-L-methionine + 8-Amino-7-oxononanoate <=> S-Adenosyl-4-methylthio-2-oxobutanoate + 7,8-Diaminononanoate (R03231, EC 2.6.1.62). Catalysed by adenosylmethionine---8-amino-7-oxononanoate aminotransferase: bioA (FAK_14530).
(4) 7,8-Diaminononanoate <=> Dethiobiotin. ATP + 7,8-Diaminononanoate + CO2 <=> ADP + Orthophosphate + Dethiobiotin (R03182, EC 6.3.3.3). Catalysed by dethiobiotin synthetase: bioD (FAK_14510).
(5) Dethiobiotin <=> Biotin. Dethiobiotin + Sulfur donor + 2 S-Adenosyl-L-methionine + 2 e- + 2 H+ <=> Biotin + 2 L-Methionine + 2 5'-Deoxyadenosine (R01078, EC 2.8.1.6). Catalysed by biotin synthase: bioB (FAK_14540).

[Reaction sequence 65]
(1) Propanoyl-CoA <=> (S)-Methylmalonyl-CoA. ATP + Propanoyl-CoA + HCO3- <=> ADP + Orthophosphate + (S)-Methylmalonyl-CoA (R01859, EC 6.4.1.3). Catalysed by propionyl-CoA carboxylase beta subunit: FAK_10570.
(2) (S)-Methylmalonyl-CoA <=> (R)-Methylmalonyl-CoA. (R)-Methylmalonyl-CoA <=> (S)-Methylmalonyl-CoA (R02765, EC 5.1.99.1). Catalysed by methylmalonyl-CoA/ethylmalonyl-CoA epimerase: FAK_08210, FAK_18690, mceE (FAK_23500), FAK_34510.
(3) (R)-Methylmalonyl-CoA <=> Succinyl-CoA (R00833, EC 5.4.99.2). Catalysed by methylmalonyl-CoA mutase, N-terminal domain: FAK_08190, FAK_10580, FAK_18680; methylmalonyl-CoA mutase, C-terminal domain: FAK_08200, FAK_10590, FAK_18670.

[Reaction sequence 66 (genes listed for only part of it)]
(1) Pyruvate <=> (R)-2-Methylmalate. Reaction R07399. No gene is listed for this step.
(2) (R)-2-Methylmalate <=> 2-Methylmaleate. (R)-2-Methylmalate <=> 2-Methylmaleate + H2O (R03896, EC 4.2.1.35). Catalysed by 3-isopropylmalate/(R)-2-methylmalate dehydratase large subunit: leuC; 3-isopropylmalate/(R)-2-methylmalate dehydratase small subunit: leuD.
(3) 2-Methylmaleate <=> D-erythro-3-Methylmalate. 2-Methylmaleate + H2O <=> D-erythro-3-Methylmalate (R03898, EC 4.2.1.35). Catalysed by 3-isopropylmalate/(R)-2-methylmalate dehydratase large subunit: leuC; 3-isopropylmalate/(R)-2-methylmalate dehydratase small subunit: leuD.
(4) D-erythro-3-Methylmalate <=> 2-Oxobutanoate. 2-Oxobutanoate + CO2 + NADH + H+ <=> D-erythro-3-Methylmalate + NAD+ (R00994, EC 1.1.1.85). Catalysed by 3-isopropylmalate dehydrogenase: FAK_41730.

[Reaction sequence 67 (genes listed for only part of it)]
(1) UDP-glucose <=> UDP-glucuronate. UDP-glucose + H2O + 2 NAD+ <=> UDP-glucuronate + 2 NADH + 2 H+ (R00286, EC 1.1.1.22). Catalysed by UDPglucose 6-dehydrogenase: FAK_22570.
(2) UDP-glucuronate <=> UDP-L-Ara4O. Reaction R07658. No gene is listed for this step.
(3) UDP-L-Ara4O <=> UDP-L-Ara4N. Reaction R07659. No gene is listed for this step.
(4) UDP-L-Ara4N <=> UDP-L-Ara4FN. Reaction R07660. No gene is listed for this step.
(5) UDP-L-Ara4FN <=> Undecaprenyl phosphate alpha-L-Ara4FN. UDP-L-Ara4FN + di-trans,poly-cis-Undecaprenyl phosphate <=> Undecaprenyl phosphate alpha-L-Ara4FN + UDP (R07661, EC 2.4.2.53). Catalysed by undecaprenyl-phosphate 4-deoxy-4-formamido-L-arabinose transferase: FAK_22740.
(6) Undecaprenyl phosphate alpha-L-Ara4FN <=> Undecaprenyl phosphate alpha-L-Ara4N. Undecaprenyl phosphate alpha-L-Ara4FN + H2O <=> Undecaprenyl phosphate alpha-L-Ara4N + Formate (R07662, EC 3.5.1.-). Catalysed by undecaprenyl phosphate-alpha-L-ara4FN deformylase: FAK_22730.

[Reaction sequence 68 (genes listed for only part of it)]
(1) 5-(2-Hydroxyethyl)-4-methylthiazole <=> 4-Methyl-5-(2-phosphooxyethyl)thiazole. Reaction R04448. No gene is listed for this step.
(2) New starting compound: 4-Amino-5-hydroxymethyl-2-methylpyrimidine <=> 4-Amino-2-methyl-5-(phosphooxymethyl)pyrimidine. ATP + 4-Amino-5-hydroxymethyl-2-methylpyrimidine <=> ADP + 4-Amino-2-methyl-5-(phosphooxymethyl)pyrimidine (R03471, EC 2.7.1.49). Catalysed by hydroxymethylpyrimidine kinase / phosphomethylpyrimidine kinase / thiamine-phosphate diphosphorylase: FAK_14580.
(3) 4-Amino-2-methyl-5-(phosphooxymethyl)pyrimidine <=> 4-Amino-5-hydroxymethyl-2-methylpyrimidine diphosphate. Reaction R04509 (FAK_14580), as in step 4 of reaction sequence 16.
(4) 4-Amino-5-hydroxymethyl-2-methylpyrimidine diphosphate + 4-Methyl-5-(2-phosphooxyethyl)thiazole <=> Thiamin monophosphate. 4-Amino-5-hydroxymethyl-2-methylpyrimidine diphosphate + 4-Methyl-5-(2-phosphooxyethyl)thiazole <=> Diphosphate + Thiamin monophosphate (R03223, EC 2.5.1.3). Catalysed by hydroxymethylpyrimidine kinase / phosphomethylpyrimidine kinase / thiamine-phosphate diphosphorylase: FAK_14580.

[Reaction sequence 69 (genes listed for only part of it)]
(1) Sedoheptulose 7-phosphate <=> D-glycero-alpha-D-manno-Heptose 7-phosphate (R09769, EC 5.3.1.28). Catalysed by D-sedoheptulose 7-phosphate isomerase: FAK_14250, gmhA.
(2) D-glycero-alpha-D-manno-Heptose 7-phosphate <=> D-glycero-alpha-D-manno-Heptose 1,7-bisphosphate. D-glycero-alpha-D-manno-Heptose 7-phosphate + ATP <=> D-glycero-alpha-D-manno-Heptose 1,7-bisphosphate + ADP (R09770, EC 2.7.1.168). Catalysed by D-glycero-alpha-D-manno-heptose-7-phosphate kinase: FAK_14240.
(3) D-glycero-alpha-D-manno-Heptose 1,7-bisphosphate <=> D-glycero-alpha-D-manno-Heptose 1-phosphate. D-glycero-alpha-D-manno-Heptose 1,7-bisphosphate + H2O <=> D-glycero-alpha-D-manno-Heptose 1-phosphate + Orthophosphate (R09771, EC 3.1.3.83). Catalysed by D-glycero-D-manno-heptose 1,7-bisphosphate phosphatase: gmhB.
(4) D-glycero-alpha-D-manno-Heptose 1-phosphate <=> GDP-D-glycero-alpha-D-manno-heptose. Reaction R09772. No gene is listed for this step.

[Reaction sequence 70 (genes listed for only part of it)]
(1) L-Methionine <=> S-Adenosyl-L-methionine. Orthophosphate + Diphosphate + S-Adenosyl-L-methionine <=> ATP + L-Methionine + H2O (R00177, EC 2.5.1.6). Catalysed by S-adenosylmethionine synthetase: metK (FAK_01840), metK (FAK_02050).
(2) S-Adenosyl-L-methionine <=> S-Adenosyl-L-homocysteine. Reaction R04858. No gene is listed for this step.
(3) S-Adenosyl-L-homocysteine <=> L-Homocysteine. S-Adenosyl-L-homocysteine + H2O <=> Adenosine + L-Homocysteine (R00192, EC 3.13.2.1). Catalysed by adenosylhomocysteinase: ahcY (FAK_01850).
(4) L-Serine + L-Homocysteine <=> L-Cystathionine. Reaction R01290. No gene is listed for this step.

[Reaction sequence 71]
(1) Starch <=> D-Glucose 1-phosphate. Starch + Orthophosphate <=> Amylose + D-Glucose 1-phosphate (R02111, EC 2.4.1.1). Catalysed by glycogen phosphorylase: FAK_32030; 4-alpha-glucanotransferase: FAK_35640.
(2) D-Glucose 1-phosphate <=> D-Glucose 6-phosphate (R08639, EC 5.4.2.2). Catalysed by phosphoglucomutase: FAK_02250; phosphomannomutase / phosphoglucomutase: FAK_27770.

[Reaction sequence 72 (genes listed for only part of it)]
(1) GMP <=> Guanosine. GMP + H2O <=> Guanosine + Orthophosphate (R01227, EC 3.1.3.5). Catalysed by 5'/3'-nucleotidase: surE.
(2) Guanosine <=> Guanine. Guanosine + Orthophosphate <=> Guanine + alpha-D-Ribose 1-phosphate (R02147, EC 2.4.2.1). Catalysed by purine-nucleoside phosphorylase: deoD; purine-nucleoside/S-methyl-5'-thioadenosine phosphorylase / adenosine deaminase: FAK_37920.
(3) Guanine <=> Xanthine. Reaction R01676. No gene is listed for this step.
(4) Xanthine <=> Urate. Reaction R02103 or R02107. No gene is listed for this step.

[Reaction sequence 73 (genes listed for only part of it)]
(1) UDP-N-acetyl-alpha-D-glucosamine <=> UDP-N-acetyl-2-amino-2-deoxy-D-glucuronate. Reaction R00421. No gene is listed for this step.
(2) UDP-N-acetyl-2-amino-2-deoxy-D-glucuronate <=> UDP-N-acetyl-D-galactosaminuronic acid (R08706, EC 5.1.3.45). Catalysed by UDP-N-acetylglucosamine/UDP-N-acetyl-alpha-D-glucosaminouronate 4-epimerase: FAK_22590.
(3) From the substrate of step 1: UDP-N-acetyl-alpha-D-glucosamine <=> UDP-N-acetyl-D-galactosamine (R00418, EC 5.1.3.7). Catalysed by UDP-N-acetylglucosamine/UDP-N-acetyl-alpha-D-glucosaminouronate 4-epimerase: FAK_22590.
(4) UDP-N-acetyl-D-galactosamine <=> UDP-N-acetyl-D-galactosaminuronic acid. Reaction R06894. No gene is listed for this step.

[Further reactions]
  (25R)-3alpha,7alpha,12alpha-Trihydroxy-5beta-cholestan-26-oyl-CoA <=> (25S)-3alpha,7alpha,12alpha-Trihydroxy-5beta-cholestan-26-oyl-CoA (R08734, EC 5.1.99.4). Catalysed by alpha-methylacyl-CoA racemase: FAK_04700, FAK_18290, FAK_40470.
  (25R)-3alpha,7alpha-Dihydroxy-5beta-cholestanoyl-CoA <=> (25S)-3alpha,7alpha-Dihydroxy-5beta-cholestanoyl-CoA (R08739, EC 5.1.99.4). Catalysed by alpha-methylacyl-CoA racemase: FAK_04700, FAK_18290, FAK_40470.
  3-Hydroxypropionyl-CoA <=> Propenoyl-CoA. 3-Hydroxypropionyl-CoA <=> Propenoyl-CoA + H2O (R03045, EC 4.2.1.116). Catalysed by 3-hydroxypropionyl-coenzyme A dehydratase: FAK_14930, yngF (FAK_16740).
  4-Hydroxybutyryl-CoA <=> Crotonoyl-CoA. 4-Hydroxybutyryl-CoA <=> Crotonoyl-CoA + H2O (R10782, EC 4.2.1.120). Catalysed by 4-hydroxybutyryl-CoA dehydratase / vinylacetyl-CoA-Delta-isomerase: abfD (FAK_06550), abfD (FAK_20280), FAK_31810.
  2-Hydroxymuconate <=> gamma-Oxalocrotonate (R03966, EC 5.3.2.6). Catalysed by 4-oxalocrotonate tautomerase: FAK_27320.
  2-Hydroxy-2,4-pentadienoate <=> 4-Hydroxy-2-oxopentanoate. 2-Hydroxy-2,4-pentadienoate + H2O <=> 4-Hydroxy-2-oxopentanoate (R02601, EC 4.2.1.80). Catalysed by 2-keto-4-pentenoate hydratase: FAK_05720, FAK_26720.
  2-Hydroxy-5-methyl-cis,cis-muconate <=> 2-Oxo-5-methyl-cis-muconate (R05389, EC 5.3.2.6). Catalysed by 4-oxalocrotonate tautomerase: FAK_27320.
  3-Oxo-OPC8-CoA <=> OPC6-CoA. OPC6-CoA + Acetyl-CoA <=> CoA + 3-Oxo-OPC8-CoA (R07891, EC 2.3.1.16). Catalysed by acetyl-CoA acyltransferase: FAK_17010, FAK_20570, FAK_26860.
  3-Oxo-OPC6-CoA <=> OPC4-CoA. OPC4-CoA + Acetyl-CoA <=> CoA + 3-Oxo-OPC6-CoA (R07895, EC 2.3.1.16). Catalysed by acetyl-CoA acyltransferase: FAK_17010, FAK_20570, FAK_26860.
  3-Oxo-OPC4-CoA <=> (+)-7-Isojasmonic acid CoA. (+)-7-Isojasmonic acid CoA + Acetyl-CoA <=> CoA + 3-Oxo-OPC4-CoA (R07899, EC 2.3.1.16). Catalysed by acetyl-CoA acyltransferase: FAK_17010, FAK_20570, FAK_26860.
  (R)-3-Hydroxybutanoyl-CoA <=> Crotonoyl-CoA. (R)-3-Hydroxybutanoyl-CoA <=> Crotonoyl-CoA + H2O (R03027, EC 4.2.1.55). Catalysed by 3-hydroxybutyryl-CoA dehydratase: FAK_17640.
  (2S)-Ethylmalonyl-CoA <=> (2R)-Ethylmalonyl-CoA (R09979, EC 5.1.99.1). Catalysed by methylmalonyl-CoA/ethylmalonyl-CoA epimerase: FAK_08210, FAK_18690, mceE, FAK_34510.

This pathway is Metabolic pathways - Desulfoferula mesophila.
KEGG pathway dmp01100
